GCA_025148125.1 (dienerlab/2026_strain_course): TCA cycle V (2-oxoglutarate synthase)
Organism: an organism or community that the file does not name
22 reactions and 3 genes.

1. (S)-malate hydro-lyase (fumarate-forming) (rxn00799_c0), EC 4.2.1.2
   L-Malate ⇌ H2O + Fumarate  (cytosol)
   Genes: CP102267_1_377

2. fumarate reductase (rxn08527_c0), EC 1.3.5.1
   Fumarate + Menaquinol 8 → Succinate + Menaquinone 8  (cytosol)

3. fumarate reductase complex (i.e. FRD, involved in anaerobic respiration, repressed in aerobic respiration) (rxn09272_c0), EC 1.3.5.1
   Succinate + Ubiquinone-8 → Fumarate + Ubiquinol-8  (cytosol)

4. fumarate reductase (rxn08528_c0), EC 1.3.5.1
   Fumarate + 2-Demethylmenaquinol 8 → Succinate + 2-Demethylmenaquinone 8  (cytosol)

5. Succinic dehydrogenase (rxn09417_c0), EC 1.3.5.1
   Succinate + Ubiquinone-6 → Fumarate + Ubiquinol-6  (cytosol)

6. fumarate reductase (rxn10619_c0), EC 1.3.5.1
   Fumarate + Menaquinol6 → Succinate + Menaquinone6  (cytosol)

7. succinate dehydrogenase (menaquinol 7:0 proton) (rxn13706_c0), EC 1.3.5.1
   Fumarate [cytosol] + mql7 [extracellular space] ⇌ Succinate [cytosol] + Menaquinone 7 [extracellular space]

8. succinate dehydrogenase (methylmenaquinol 7: 0proton) (rxn13707_c0), EC 1.3.5.1
   Fumarate [cytosol] + methymenaquinol 7 [extracellular space] → Succinate [cytosol] + methylmenaquinone 7 [extracellular space]

9. citrate hydroxymutase (rxn00973_c0), EC 4.2.1.3
   Citrate ⇌ Isocitrate  (cytosol)
   Genes: CP102267_1_3559

10. Isocitrate:NADP+ oxidoreductase (decarboxylating) (rxn00198_c0), EC 1.1.1.42
   NADP + Isocitrate → CO2 + NADPH + 2-Oxoglutarate  (cytosol)
   Genes: CP102267_1_2645

11. Isocitrate:NADP+ oxidoreductase (decarboxylating) (rxn01387_c0), EC 1.1.1.42
   NADP + Isocitrate ⇌ H+ + NADPH + Oxalosuccinate  (cytosol)
   Genes: CP102267_1_2645

12. oxalosuccinate carboxy-lyase (2-oxoglutarate-forming) (rxn00199_c0), EC 1.1.1.42
   H+ + Oxalosuccinate → CO2 + 2-Oxoglutarate  (cytosol)
   Genes: CP102267_1_2645

13. Isocitrate:NADP+ oxidoreductase (rxn15278_c0), EC 1.1.1.42
   NADP + D-threo-Isocitric acid ⇌ H+ + NADPH + Oxalosuccinate  (cytosol)
   Genes: CP102267_1_2645

14. Isocitrate:NADP+ oxidoreductase (rxn15279_c0), EC 1.1.1.42
   NADP + D-erythro-Isocitric acid ⇌ H+ + NADPH + Oxalosuccinate  (cytosol)
   Genes: CP102267_1_2645

15. isocitrate hydro-lyase (cis-aconitate-forming) (rxn01388_c0), EC 4.2.1.3
   Isocitrate ⇌ H2O + cis-Aconitate  (cytosol)
   Genes: CP102267_1_3559

16. citrate hydro-lyase (cis-aconitate-forming) (rxn00974_c0), EC 4.2.1.3
   Citrate ⇌ H2O + cis-Aconitate  (cytosol)
   Genes: CP102267_1_3559

17. isocitrate hydro-lyase (cis-aconitate-forming) (rxn15280_c0), EC 4.2.1.3
   D-threo-Isocitric acid ⇌ H2O + cis-Aconitate  (cytosol)
   Genes: CP102267_1_3559

18. isocitrate hydro-lyase (cis-aconitate-forming) (rxn15281_c0), EC 4.2.1.3
   D-erythro-Isocitric acid ⇌ H2O + cis-Aconitate  (cytosol)
   Genes: CP102267_1_3559

19. citrate hydroxymutase (rxn15171_c0), EC 4.2.1.3
   Citrate ⇌ D-threo-Isocitric acid  (cytosol)
   Genes: CP102267_1_3559

20. Isocitrate:NADP+ oxidoreductase (decarboxylating) (rxn15022_c0), EC 1.1.1.42
   NADP + D-threo-Isocitric acid → CO2 + NADPH + 2-Oxoglutarate  (cytosol)
   Genes: CP102267_1_2645

21. citrate hydroxymutase (rxn15172_c0), EC 4.2.1.3
   Citrate ⇌ D-erythro-Isocitric acid  (cytosol)
   Genes: CP102267_1_3559

22. Isocitrate:NADP+ oxidoreductase (decarboxylating) (rxn15023_c0), EC 1.1.1.42
   NADP + D-erythro-Isocitric acid → CO2 + NADPH + 2-Oxoglutarate  (cytosol)
   Genes: CP102267_1_2645

Genes: CP102267_1_2645, CP102267_1_377, CP102267_1_3559